Pathway: Lysosome - Edwardsiella piscicida C07-087
KEGG pathway etc04142
Organism: Edwardsiella piscicida C07-087 (Prokaryotes > Bacteria > Enterobacteria > Edwardsiella)
Genes are placed on KEGG's reference pathway by orthology. The organism may not use every step.
Class: Cellular Processes > Transport and catabolism

Lysosomes are membrane-delimited organelles in animal cells serving as the cell's main digestive compartment to which all sorts of macromolecules are delivered for degradation. They contain more than 40 hydrolases in an acidic environment (pH of about 5). After synthesis in the ER, lysosomal enzymes are decorated with mannose-6-phosphate residues, which are recognized by mannose-6-phosphate receptors in the trans-Golgi network. They are packaged into clathrin-coated vesicles and are transported to late endosomes. Substances for digestion are acquired by the lysosomes via a series of processes including endocytosis, phagocytosis, and autophagy.

Genes:
  ETAC_14560: beta-D-glucuronidase [K01195; EC 3.2.1.31]
  ETAC_12555: beta-N-acetylhexosaminidase [K12373; EC 3.2.1.52]
  ETAC_08865: Beta-galactosidase/beta-glucuronidase [K01192; EC 3.2.1.25]
  ETAC_05915: sialidase [K01186; EC 3.2.1.18]
